One subsystem of SRR9222445.asm1 (Gibbons-Lab/2021_microbiome_course_data), a genome-scale metabolic model of an organism or community that the file does not name: 52 reactions and 39 genes.
The model file names no subsystems; reactions are grouped by the subsystem or pathway that their identifiers have in BiGG, VMH, KEGG or MetaCyc, so a group may be only a fragment of its pathway.

reaction | equation | compartment | EC | gene rule | PMID
Acetylornithine deacetylase | N2-Acetyl-L-ornithine + H2O -> Acetate + Ornithine | cytosol | 3.5.1.14, 3.5.1.16 | k141_1084_116 or k141_1147_12 | -
Ornithine carbamoyltransferase | Carbamoyl phosphate + Ornithine <-> L-Citrulline + H+ + Phosphate | cytosol | 2.1.3.3 | k141_359_145 or k141_359_147 | -
Argininosuccinate synthase | L-Aspartate + ATP + L-Citrulline -> AMP + N(omega)-(L-Arginino)succinate + H+ + Diphosphate | cytosol | 6.3.4.5 | k141_1147_8 or k141_1147_9 | -
Argininosuccinate lyase | N(omega)-(L-Arginino)succinate <-> L-Arginine + Fumarate | cytosol | 4.3.2.1 | k141_1147_8 or k141_1147_9 | -
Arginine decarboxylase | L-Arginine + H+ -> Agmatine + CO2 | cytosol | 4.1.1.19 | k141_1062_129 or k141_830_82 | -
Agmatinase | Agmatine + H2O -> Putrescine + Urea | cytosol | 3.5.3.11 | k141_1062_128 | -
Putrescine Transaminase | 2-Oxoglutarate + Putrescine -> 4-Aminobutanal + L-Glutamate | cytosol | 2.6.1.29, 2.6.1.82 | k141_622_10 | -
Aminobutyraldehyde dehydrogenase | 4-Aminobutanal + H2O + NAD+ -> 4-Aminobutanoate + 2 H+ + NADH | cytosol | 1.2.1.-, 1.2.1.19, 1.2.1.3 | k141_1062_147 or k141_776_283 | -
4-aminobutyrate transaminase | 4-Aminobutanoate + 2-Oxoglutarate -> L-Glutamate + Succinic semialdehyde | cytosol | 2.6.1.19 | k141_1020_56 or k141_1139_27 or k141_622_10 | -
N-acetylglutamate synthase | Acetyl-CoA + L-Glutamate -> N-Acetyl-L-glutamate + CoA + H+ | cytosol | 2.3.1.1 | k141_359_267 | -
Acetylglutamate kinase | N-Acetyl-L-glutamate + ATP -> N-Acetyl-L-glutamyl 5-phosphate + ADP | cytosol | 2.7.2.8 | k141_1147_10 or k141_359_267 or k141_960_81 | -
N-acetyl-g-glutamyl-phosphate reductase | N-Acetyl-L-glutamate 5-semialdehyde + NADP+ + Phosphate <-> N-Acetyl-L-glutamyl 5-phosphate + H+ + NADPH | cytosol | 1.2.1.38 | k141_1147_11 | -
Acetylornithine transaminase | N2-Acetyl-L-ornithine + 2-Oxoglutarate <-> N-Acetyl-L-glutamate 5-semialdehyde + L-Glutamate | cytosol | 2.6.1.11 | k141_1020_56 or k141_1139_27 or k141_622_10 | -
N-acetylornithine deacetylase | N-Acetyl-L-glutamate 5-semialdehyde + H2O -> Acetate + L-Glutamate 5-semialdehyde | cytosol | - | k141_1147_12 | -
Ornithine transaminase | 2-Oxoglutarate + Ornithine <-> L-Glutamate 5-semialdehyde + L-Glutamate | cytosol | 2.6.1.13 | k141_1139_27 | -
Glutamate 5-kinase | ATP + L-Glutamate -> ADP + L-Glutamate 5-phosphate | cytosol | 2.7.2.11 | k141_960_81 or k141_960_82 | -
Glutamate-5-semialdehyde dehydrogenase | L-Glutamate 5-phosphate + H+ + NADPH -> L-Glutamate 5-semialdehyde + NADP+ + Phosphate | cytosol | 1.2.1.41 | k141_960_82 | -
Glutamate 5 semialdehyde dehydrogenase | L-Glutamate 5-phosphate + H+ + NADH -> L-Glutamate 5-semialdehyde + NAD+ + Phosphate | cytosol | 1.2.1.41 | k141_960_82 | -
2-keto-4-methylthiobutyrate transamination | 2-keto-4-methylthiobutyrate + L-Glutamate -> 2-Oxoglutarate + L-Methionine | cytosol | 2.6.1.5, 2.6.1.57 | k141_1014_25 or k141_1098_350 | -
L erythro 4 Hydroxyglutamate2 oxoglutarate aminotransferase | 2-Oxoglutarate + L erythro 4 Hydroxyglutamate -> 4 Hydroxy 2 oxoglutarate + L-Glutamate | cytosol | 2.6.1.23 | k141_1014_25 or k141_1098_350 or k141_224_38 | -
Succinate-semialdehyde dehydrogenase (NAD) | H2O + NAD+ + Succinic semialdehyde -> 2 H+ + NADH + Succinate | cytosol | 1.2.1.16, 1.2.1.24 | k141_359_83 or k141_776_309 | -
Succinate-semialdehyde dehydrogenase (NADP) | H2O + NADP+ + Succinic semialdehyde -> 2 H+ + NADPH + Succinate | cytosol | 1.2.1.16, 1.2.1.79 | k141_359_83 or k141_776_309 or k141_776_438 | -
Spermidine synthase | S-Adenosylmethioninamine + Putrescine -> 5-Methylthioadenosine + H+ + Spermidine | cytosol | 2.5.1.16 | - | -
Methylthioadenosine nucleosidase | 5-Methylthioadenosine + H2O -> 5-Methylthio-D-ribose + Adenine | cytosol | 3.2.2.16, 3.2.2.9 | k141_1020_53 | -
5-methylthioribose kinase | 5-Methylthio-D-ribose + ATP -> 5-Methylthio-5-deoxy-D-ribose 1-phosphate + ADP + H+ | cytosol | 2.7.1.100 | - | -
5-methylthioribose-1-phosphate isomerase | 5-Methylthio-5-deoxy-D-ribose 1-phosphate <-> 5-Methylthio-5-deoxy-D-ribulose 1-phosphate | cytosol | 5.3.1.23 | - | -
5-Methylthio-5-deoxy-D-ribulose 1-phosphate dehydratase | 5-Methylthio-5-deoxy-D-ribulose 1-phosphate -> 2,3-diketo-5-methylthio-1-phosphopentane + H2O | cytosol | 4.2.1.109 | - | -
Glutathionylspermidine synthetase | ATP + Reduced glutathione + Spermidine -> ADP + Glutathionylspermidine + H+ + Phosphate | cytosol | 6.3.1.8, 6.3.1.9 | k141_1020_77 | -
Glutathionylspermidine amidase | Glutathionylspermidine + H2O -> Reduced glutathione + Spermidine | cytosol | 3.5.1.-, 3.5.1.78 | k141_1020_77 | -
Arginine racemase | L-Arginine <-> D-Arginine | cytosol | - | k141_224_47 | -
Ornithine carbamoyltransferase  catabolic | L-Citrulline + H+ + Phosphate -> Carbamoyl phosphate + Ornithine | cytosol | - | k141_359_147 | -
Ornithine Decarboxylase | H+ + Ornithine -> CO2 + Putrescine | cytosol | 4.1.1.17 | k141_1020_29 or k141_960_35 or k141_960_60 | -
Adenosylmethionine decarboxylase | S-Adenosyl-L-methionine + H+ -> S-Adenosylmethioninamine + CO2 | cytosol | 4.1.1.50 | - | -
Aminopeptidase (pro-gly) | H2O + L-Prolinylglycine -> Glycine + L-Proline | cytosol | - | k141_1098_346 or k141_224_126 or k141_460_7 or k141_960_77 | -
Proline dehydrogenase | FAD + L-Proline -> 1-Pyrroline-5-carboxylate + FADH2 + H+ | cytosol | 1.5.-.-, 1.5.99.8 | k141_776_438 | -
1-pyrroline-5-carboxylate dehydrogenase | 1-Pyrroline-5-carboxylate + 2 H2O + NAD+ -> L-Glutamate + H+ + NADH | cytosol | 1.2.1.88, 1.5.1.12 | k141_776_438 | -
Pyrroline-5-carboxylate reductase | 1-Pyrroline-5-carboxylate + 2 H+ + NADPH -> NADP+ + L-Proline | cytosol | 1.5.1.2 | k141_960_48 | -
Proline dehydrogenase (q8) | L-Proline + Ubiquinone-8 -> 1-Pyrroline-5-carboxylate + H+ + Ubiquinol-8 | cytosol | - | k141_776_438 | -
Pyrroline-5-carboxylate reductase(nadh) | 1-Pyrroline-5-carboxylate + 2 H+ + NADH -> NAD+ + L-Proline | cytosol | 1.5.1.2, 1.5.99.8 | k141_960_48 | -
PROR | L-Proline <-> D-Proline + H+ | cytosol | - | - | -
Arginine decarboxylase | L-Arginine + H+ -> Agmatine + CO2 | periplasm | 4.1.1.19 | k141_1062_129 | -
Carbamoyl-phosphate synthase (glutamine-hydrolysing) | 2 ATP + L-Glutamine + H2O + Bicarbonate -> 2 ADP + Carbamoyl phosphate + L-Glutamate + 2 H+ + Phosphate | cytosol | 6.3.5.5 | k141_359_145 or k141_904_79 or k141_904_80 or (k141_904_79 and k141_904_80) | -
Oxoarginine decarboxylase | 2-Oxoarginine + H+ -> CO2 + 4-Guanidinobutanal | cytosol | 4.1.1.75 | k141_1020_45 | -
4 Guanidinobutanoate | 4-Guanidinobutanal + H2O + NAD+ -> 4 Guanidinobutanoate + 2 H+ + NADH | cytosol | 1.2.1.54 | k141_1062_147 | -
4-Guanidinobutanoate amidinohydrolase | 4 Guanidinobutanoate + H2O -> 4-Aminobutanoate + Urea | cytosol | 3.5.3.7 | k141_1062_128 | -
L hydroxyproline reductase  NAD | L 1 Pyrroline 3 hydroxy 5 carboxylate + 2 H+ + NADH -> Trans 4 Hydroxy L proline + NAD+ | cytosol | 1.5.1.12, 1.5.1.2 | k141_960_48 | -
L hydroxyproline reductase  NADP | L 1 Pyrroline 3 hydroxy 5 carboxylate + 2 H+ + NADPH <-> Trans 4 Hydroxy L proline + NADP+ | cytosol | 1.5.1.12, 1.5.1.2 | k141_960_48 | -
Trans-4-Hydroxy-L-proline:NAD+ 5-oxidoreductase Arginine and proline metabolism EC:1.5.1.2 | Trans 4 Hydroxy L proline + NAD+ <-> L 1 Pyrroline 3 hydroxy 5 carboxylate + 2 H+ + NADH | cytosol | 1.5.1.12, 1.5.1.2 | k141_776_438 or k141_960_48 | -
L-1-pyrroline-3-hydroxy-5-carboxylate dehydrogenase | L 1 Pyrroline 3 hydroxy 5 carboxylate + 2 H2O + NAD+ -> L erythro 4 Hydroxyglutamate + H+ + NADH | cytosol | 1.2.1.88, 1.5.1.12 | k141_776_438 | -
PY5CCR | L 1 Pyrroline 3 hydroxy 5 carboxylate + NADH + 2 H+ -> Trans 4 Hydroxy L proline + NAD+ | cytosol | - | k141_960_48 | -
PY5CCR2 | L 1 Pyrroline 3 hydroxy 5 carboxylate + NADPH + 2 H+ -> Trans 4 Hydroxy L proline + NADP+ | cytosol | - | k141_960_48 | -
PY5CDHE | L 1 Pyrroline 3 hydroxy 5 carboxylate + 2 H2O + NADP+ -> L erythro 4 Hydroxyglutamate + H+ + NADPH | cytosol | - | k141_776_438 | -

Genes: k141_1020_56, k141_1139_27, k141_622_10, k141_1062_147, k141_776_283, k141_1147_10, k141_359_267, k141_960_81, k141_1084_116, k141_1147_12, k141_1062_128, k141_1147_11, k141_1098_346, k141_224_126, k141_460_7, k141_960_77, k141_1062_129, k141_830_82, k141_224_47, k141_1147_8, k141_1147_9, k141_359_145, k141_904_79, k141_904_80, k141_1014_25, k141_1098_350, k141_224_38, k141_960_82, k141_1020_77, k141_960_48, k141_776_438, k141_1020_53, k141_1020_45, k141_359_147, k141_1020_29, k141_960_35, k141_960_60, k141_359_83, k141_776_309

Subsystem: Arginine and proline metabolism